One subsystem of 459_or_mb1_mdr_rdr_dp_mb2_lib_bz_fix (JorgeAEP/JorgeEspejel_MasterThesis), a genome-scale metabolic model of an organism or community that the file does not name: 5 reactions.
The model file names no subsystems; reactions are grouped by the subsystem or pathway that their identifiers have in BiGG, VMH, KEGG or MetaCyc, so a group may be only a fragment of its pathway.

1. GDP mannose 6 dehydrogenase
   GDP-D-mannose + H2O + 2 Nicotinamide adenine dinucleotide → GDP D mannuronate + 3 H+ + 2 Nicotinamide adenine dinucleotide - reduced  (cytosol)

2. Prealginate biosynthesis from KT2440
   5 GDP D mannuronate [cytosol] + H2O [cytosol] → 5 GDP [cytosol] + 5 H+ [periplasm] + Prealginate KT2440 beta 1 4 linked copolymers of beta D mannuronic acid 5 units [periplasm]

3. O Acetylation of Alginate  4 units   acetyl coa dependent
   4 Acetyl-CoA [cytosol] + Prealginate KT2440 beta 1 4 linked copolymers of beta D mannuronic acid 5 units [periplasm] → 4 Coenzyme A [cytosol] + Polymer 5 units of D mannuronate 4 units acetylated [periplasm]

4. Alginate C5 mannuronate epimerase
   Polymer 5 units of D mannuronate 4 units acetylated ⇌ Alginate 4 units of acetylated D mannuronate and one unit ofL guluronate  (periplasm)

5. Alginate secretion  AlgE dependent
   Alginate 4 units of acetylated D mannuronate and one unit ofL guluronate [periplasm] → Alginate 4 units of acetylated D mannuronate and one unit ofL guluronate [extracellular space]

Subsystem: Alginate biosynthesis